Glycerophospholipid metabolism in Flavonifractor sp. An9
Subsystem of 1965664.0 (lanl/friendlyNets), a genome-scale metabolic model of Flavonifractor sp. An9. It holds 4 reactions and 4 genes.
The model file names no subsystems; reactions are grouped by the subsystem or pathway that their identifiers have in BiGG, VMH, KEGG or MetaCyc, so a group may be only a fragment of its pathway.

reaction | equation | compartment | EC | gene rule | PMID
ethanolamine ammonia-lyase (acetaldehyde-forming) | Aminoethanol => Acetaldehyde + NH3 | cytosol | 4.3.1.7 | WP_087400209.1 or WP_087400205.1 or WP_087400207.1 | -
sn-Glycerol-3-phosphate:NADP+ 2-oxidoreductase | NADP + Glycerol-3-phosphate <=> Glycerone-phosphate + NADPH + H+ | cytosol | 1.1.1.94 | WP_087329640.1 | -
sn-Glycerol-3-phosphate:NAD+ 2-oxidoreductase | NAD + Glycerol-3-phosphate <=> NADH + H+ + Glycerone-phosphate | cytosol | 1.1.1.8, 1.1.1.94 | WP_087329640.1 | -
CDPglycerol phosphoglycerohydrolase | CMP + 2 H+ + Glycerol-3-phosphate => H2O + CDPglycerol | cytosol | 3.6.1.16 | - | -